# Peptidoglycan biosynthesis - Streptococcus thermophilus CNRZ1066
KEGG pathway stc00550
Organism: Streptococcus thermophilus CNRZ1066 (Prokaryotes > Bacteria > Bacilli > Streptococcus)
The steps and any description are KEGG's general ones. This genome's genes are matched to them by orthology.
Class: Metabolism > Glycan biosynthesis and metabolism

[Reactions]
* UDP-N-acetyl-alpha-D-glucosamine => UDP-N-acetyl-3-(1-carboxyvinyl)-D-glucosamine. Phosphoenolpyruvate + UDP-N-acetyl-alpha-D-glucosamine <=> UDP-N-acetyl-3-(1-carboxyvinyl)-D-glucosamine + Orthophosphate (R00660, EC 2.5.1.7). Catalysed by UDP-N-acetylglucosamine 1-carboxyvinyltransferase: murZ (str1560), murA (str1167), str1041.
* UDP-N-acetyl-3-(1-carboxyvinyl)-D-glucosamine => UDP-N-acetylmuramate. UDP-N-acetylmuramate + NAD+ <=> UDP-N-acetyl-3-(1-carboxyvinyl)-D-glucosamine + NADH + H+ (R03191, EC 1.3.1.98). Catalysed by UDP-N-acetylmuramate dehydrogenase: murB (str1539).
* UDP-N-acetylmuramate => UDP-N-acetylmuramoyl-L-alanine. ATP + UDP-N-acetylmuramate + L-Alanine <=> ADP + Orthophosphate + UDP-N-acetylmuramoyl-L-alanine (R03193, EC 6.3.2.8). Catalysed by UDP-N-acetylmuramate--alanine ligase: murC (str0239).
* UDP-N-acetylmuramoyl-L-alanine => UDP-N-acetylmuramoyl-L-alanyl-D-glutamate. ATP + UDP-N-acetylmuramoyl-L-alanine + D-Glutamate <=> ADP + Orthophosphate + UDP-N-acetylmuramoyl-L-alanyl-D-glutamate (R02783, EC 6.3.2.9). Catalysed by UDP-N-acetylmuramoylalanine--D-glutamate ligase: murD (str0731).
* UDP-N-acetylmuramoyl-L-alanyl-D-glutamate => UDP-N-acetylmuramoyl-L-alanyl-gamma-D-glutamyl-L-lysine. ATP + UDP-N-acetylmuramoyl-L-alanyl-D-glutamate + L-Lysine <=> ADP + Orthophosphate + UDP-N-acetylmuramoyl-L-alanyl-gamma-D-glutamyl-L-lysine (R02786, EC 6.3.2.7). Catalysed by UDP-N-acetylmuramoyl-L-alanyl-D-glutamate-L-lysine ligase: murE (str0349).
* UDP-N-acetylmuramoyl-L-alanyl-gamma-D-glutamyl-L-lysine + D-Alanyl-D-alanine => UDPMurNAc(oyl-L-Ala-D-gamma-Glu-L-Lys-D-Ala-D-Ala). ATP + UDP-N-acetylmuramoyl-L-alanyl-gamma-D-glutamyl-L-lysine + D-Alanyl-D-alanine <=> ADP + Orthophosphate + UDPMurNAc(oyl-L-Ala-D-gamma-Glu-L-Lys-D-Ala-D-Ala) (R04573, EC 6.3.2.10). Catalysed by UDP-N-acetylmuramoyl-tripeptide--D-alanyl-D-alanine ligase: murF (str1576).
* UDPMurNAc(oyl-L-Ala-D-gamma-Glu-L-Lys-D-Ala-D-Ala) + di-trans,poly-cis-Undecaprenyl phosphate => MurAc(oyl-L-Ala-D-gamma-Glu-L-Lys-D-Ala-D-Ala)-diphospho-undecaprenol. UDPMurNAc(oyl-L-Ala-D-gamma-Glu-L-Lys-D-Ala-D-Ala) + di-trans,poly-cis-Undecaprenyl phosphate <=> UMP + MurAc(oyl-L-Ala-D-gamma-Glu-L-Lys-D-Ala-D-Ala)-diphospho-undecaprenol (R05629, EC 2.7.8.13). Catalysed by phospho-N-acetylmuramoyl-pentapeptide-transferase: mraY (str1700).
* MurAc(oyl-L-Ala-D-gamma-Glu-L-Lys-D-Ala-D-Ala)-diphospho-undecaprenol => Undecaprenyl-diphospho-N-acetylmuramoyl-(N-acetylglucosamine)-L-alanyl-gamma-D-glutamyl-L-lysyl-D-alanyl-D-alanine. MurAc(oyl-L-Ala-D-gamma-Glu-L-Lys-D-Ala-D-Ala)-diphospho-undecaprenol + UDP-N-acetyl-alpha-D-glucosamine <=> Undecaprenyl-diphospho-N-acetylmuramoyl-(N-acetylglucosamine)-L-alanyl-gamma-D-glutamyl-L-lysyl-D-alanyl-D-alanine + UDP (R05662, EC 2.4.1.227). Catalysed by UDP-N-acetylglucosamine--N-acetylmuramyl-(pentapeptide) pyrophosphoryl-undecaprenol N-acetylglucosamine transferase: murG (str0732).
* Undecaprenyl-diphospho-N-acetylmuramoyl-(N-acetylglucosamine)-L-alanyl-gamma-D-glutamyl-L-lysyl-D-alanyl-D-alanine => Undecaprenyl-diphospho-N-acetylmuramoyl-(N-acetylglucosamine)-L-alanyl-D-isoglutaminyl-L-lysyl-D-alanyl-D-alanine. ATP + Undecaprenyl-diphospho-N-acetylmuramoyl-(N-acetylglucosamine)-L-alanyl-gamma-D-glutamyl-L-lysyl-D-alanyl-D-alanine + Ammonia <=> ADP + Orthophosphate + Undecaprenyl-diphospho-N-acetylmuramoyl-(N-acetylglucosamine)-L-alanyl-D-isoglutaminyl-L-lysyl-D-alanyl-D-alanine (R05030, EC 6.3.5.13). Catalysed by lipid II isoglutaminyl synthase (glutamine-hydrolysing): cobQ (str1255); lipid II isoglutaminyl synthase (glutamine-hydrolysing): str1254.
* Undecaprenyl-diphospho-N-acetylmuramoyl-(N-acetylglucosamine)-L-alanyl-gamma-D-glutamyl-L-lysyl-D-alanyl-D-alanine => Undecaprenyl-diphospho-N-acetylmuramoyl-(N-acetylglucosamine)-L-alanyl-gamma-D-glutamyl-L-lysyl-(L-alanyl)-D-alanyl-D-alanine. L-Alanyl-tRNA + Undecaprenyl-diphospho-N-acetylmuramoyl-(N-acetylglucosamine)-L-alanyl-gamma-D-glutamyl-L-lysyl-D-alanyl-D-alanine <=> tRNA(Ala) + Undecaprenyl-diphospho-N-acetylmuramoyl-(N-acetylglucosamine)-L-alanyl-gamma-D-glutamyl-L-lysyl-(L-alanyl)-D-alanyl-D-alanine (R08779, EC 2.3.2.10). Catalysed by serine/alanine adding enzyme: murM (str1155).
* Undecaprenyl-diphospho-N-acetylmuramoyl-(N-acetylglucosamine)-L-alanyl-gamma-D-glutamyl-L-lysyl-(L-alanyl)-D-alanyl-D-alanine => Undecaprenyl-diphospho-N-acetylmuramoyl-(N-acetylglucosamine)-L-alanyl-gamma-D-glutamyl-L-lysyl-(L-alanyl-L-alanyl)-D-alanyl-D-alanine. L-Alanyl-tRNA + Undecaprenyl-diphospho-N-acetylmuramoyl-(N-acetylglucosamine)-L-alanyl-gamma-D-glutamyl-L-lysyl-(L-alanyl)-D-alanyl-D-alanine <=> tRNA(Ala) + Undecaprenyl-diphospho-N-acetylmuramoyl-(N-acetylglucosamine)-L-alanyl-gamma-D-glutamyl-L-lysyl-(L-alanyl-L-alanyl)-D-alanyl-D-alanine (R08780, EC 2.3.2.-). Catalysed by alanine adding enzyme: murN (str0596), murO (str0348).
* UDP-N-acetylmuramoyl-L-alanyl-gamma-D-glutamyl-meso-2,6-diaminopimelate + D-Alanyl-D-alanine => UDP-N-acetylmuramoyl-L-alanyl-D-glutamyl-6-carboxy-L-lysyl-D-alanyl-D-alanine. ATP + UDP-N-acetylmuramoyl-L-alanyl-gamma-D-glutamyl-meso-2,6-diaminopimelate + D-Alanyl-D-alanine <=> ADP + Orthophosphate + UDP-N-acetylmuramoyl-L-alanyl-D-glutamyl-6-carboxy-L-lysyl-D-alanyl-D-alanine (R04617, EC 6.3.2.10). Catalysed by UDP-N-acetylmuramoyl-tripeptide--D-alanyl-D-alanine ligase: murF.
* UDP-N-acetylmuramoyl-L-alanyl-D-glutamyl-6-carboxy-L-lysyl-D-alanyl-D-alanine + di-trans,poly-cis-Undecaprenyl phosphate => Undecaprenyl-diphospho-N-acetylmuramoyl-L-alanyl-D-glutamyl-meso-2,6-diaminopimeloyl-D-alanyl-D-alanine. UDP-N-acetylmuramoyl-L-alanyl-D-glutamyl-6-carboxy-L-lysyl-D-alanyl-D-alanine + di-trans,poly-cis-Undecaprenyl phosphate <=> UMP + Undecaprenyl-diphospho-N-acetylmuramoyl-L-alanyl-D-glutamyl-meso-2,6-diaminopimeloyl-D-alanyl-D-alanine (R05630, EC 2.7.8.13). Catalysed by phospho-N-acetylmuramoyl-pentapeptide-transferase: mraY.
* Undecaprenyl-diphospho-N-acetylmuramoyl-L-alanyl-D-glutamyl-meso-2,6-diaminopimeloyl-D-alanyl-D-alanine => Undecaprenyl-diphospho-N-acetylmuramoyl-(N-acetylglucosamine)-L-alanyl-D-glutamyl-meso-2,6-diaminopimeloyl-D-alanyl-D-alanine. Undecaprenyl-diphospho-N-acetylmuramoyl-L-alanyl-D-glutamyl-meso-2,6-diaminopimeloyl-D-alanyl-D-alanine + UDP-N-acetyl-alpha-D-glucosamine <=> Undecaprenyl-diphospho-N-acetylmuramoyl-(N-acetylglucosamine)-L-alanyl-D-glutamyl-meso-2,6-diaminopimeloyl-D-alanyl-D-alanine + UDP (R05032, EC 2.4.1.227). Catalysed by UDP-N-acetylglucosamine--N-acetylmuramyl-(pentapeptide) pyrophosphoryl-undecaprenol N-acetylglucosamine transferase: murG.
* UDP-N-acetyl-3-(1-carboxyvinyl)-D-glucosamine => UDP-N-acetylmuramate. UDP-N-acetylmuramate + NADP+ <=> UDP-N-acetyl-3-(1-carboxyvinyl)-D-glucosamine + NADPH + H+ (R03192, EC 1.3.1.98). Catalysed by UDP-N-acetylmuramate dehydrogenase: murB.
* D-Alanine <=> D-Alanyl-D-alanine. ATP + 2 D-Alanine <=> ADP + Orthophosphate + D-Alanyl-D-alanine (R01150, EC 6.3.2.4). Catalysed by D-alanine-D-alanine ligase: ddlA (str1583).
* di-trans,poly-cis-Undecaprenol => di-trans,poly-cis-Undecaprenyl phosphate. ATP + di-trans,poly-cis-Undecaprenol <=> ADP + di-trans,poly-cis-Undecaprenyl phosphate (R05626, EC 2.7.1.66). Catalysed by undecaprenol kinase: dgk (str0618).
* trans,trans-Farnesyl diphosphate => di-trans,poly-cis-Undecaprenyl diphosphate. trans,trans-Farnesyl diphosphate + 8 Isopentenyl diphosphate <=> di-trans,poly-cis-Undecaprenyl diphosphate + 8 Diphosphate (R06447, EC 2.5.1.31). Catalysed by undecaprenyl diphosphate synthase: uppS (str0197).
* di-trans,poly-cis-Undecaprenyl diphosphate => di-trans,poly-cis-Undecaprenyl phosphate. di-trans,poly-cis-Undecaprenyl diphosphate + H2O <=> di-trans,poly-cis-Undecaprenyl phosphate + Orthophosphate (R05627, EC 3.6.1.27). Catalysed by undecaprenyl-diphosphatase: bacA (str0160); undecaprenyl-diphosphatase: str0269.

[Other genes on the map]
* pbp1A (str0230): penicillin-binding protein 1A [K05366; EC 2.4.99.28, 3.4.16.4]
* pbp2A (str0212): penicillin-binding protein 2A [K12555; EC 2.4.99.28, 3.4.16.4]
* dacA1 (str0080): D-alanyl-D-alanine carboxypeptidase, penicillin-binding protein [K07258; EC 3.4.16.4]
* dacB (str0116): D-alanyl-D-alanine-carboxypeptidase [K07260; EC 3.4.17.14]
* pbp1B (str1869): penicillin-binding protein 1B [K03693]
* pbp2B (str0613): penicillin-binding protein 2B [K00687]
* pbp2X (str1701): penicillin binding protein 2X [K12556]
